One subsystem of B_bin.3 (SizheQiu/OralMicroIX), a genome-scale metabolic model of an organism or community that the file does not name: 17 reactions and 4 genes.
The model file names no subsystems; reactions are grouped by the subsystem or pathway that their identifiers have in BiGG, VMH, KEGG or MetaCyc, so a group may be only a fragment of its pathway.

- Co2+ [cytosol] + H+ [periplasm] => Co2+ [periplasm] + H+ [cytosol]. Cobalt (Co+2) transport out via proton antiport (periplasm), encoded by k141_1872980_length_16231_cov_45_0000_5.
- 4 Cu+ + 4 H+ + O2 => 4 Copper + 2 H2O in the periplasm. Cuprous Oxidase (Cu+1) (EC 1.16.3), no gene assigned.
- Copper [periplasm] => Copper [cytosol]. Copper transport in via permease (no H+), no gene assigned.
- Reduced FMN + Methanesulfonate + O2 => Formaldehyde + FMN C17H19N4O9P + H2O + H+ + Sulfite in the cytosol. FMNH2-dependent monooxygenase (methanesulfonate) (EC 1.14.14.34, 1.14.14.5), no gene assigned.
- 4 Fe2+ + 4 H+ + O2 => 4 Iron (Fe3+) + 2 H2O in the periplasm. Ferroxidase (EC 1.16.3.1), no gene assigned.
- Hydrogen sulfide + 2 O2 => 2 H+ + Sulfate in the cytosol. Hydrogen sulfide oxidation, spontaneous (no gene).
- ATP [cytosol] + H2O [cytosol] + Magnesium [periplasm] => ADP [cytosol] + H+ [cytosol] + Magnesium [cytosol] + Phosphate [cytosol]. Magnesium (Mg+2) ABC transporter (ubtake, periplasm) (EC 3.6.3.2), encoded by k141_1472464_length_45716_cov_41_6822_25.
- H+ [periplasm] + Manganese [cytosol] => H+ [cytosol] + Manganese [periplasm]. Manganese (Mn+2) transport out via proton antiport (periplasm), encoded by k141_1872980_length_16231_cov_45_0000_5.
- Ammonium [periplasm] <=> Ammonium [cytosol]. Ammonia reversible transport (periplasm), spontaneous (no gene).
- O2 [periplasm] <=> O2 [cytosol]. O2 transport via diffusion (periplasm), spontaneous (no gene).
- ATP [cytosol] + H2O [cytosol] + Thiosulfate [periplasm] => ADP [cytosol] + H+ [cytosol] + Phosphate [cytosol] + Thiosulfate [cytosol]. Thiosulfate transport via ABC system (periplasm) (EC 3.6.3.25), encoded by k141_1449643_length_16201_cov_37_0000_4.
- Cadmium [cytosol] + H+ [periplasm] => Cadmium [periplasm] + H+ [cytosol]. Cadmium (Cd+2) transport out via proton antiport (periplasm), encoded by k141_1872980_length_16231_cov_45_0000_5.
- Cadmium [periplasm] => Cadmium [cytosol]. Cadmium (+2) transport in via permease (no H+), no gene assigned.
- H+ [periplasm] + Nickel [cytosol] => H+ [cytosol] + Nickel [periplasm]. Nickle (Ni+2) transport out via proton antiport (periplasm), encoded by k141_1872980_length_16231_cov_45_0000_5.
- ATP [cytosol] + H2O [cytosol] + Nickel [periplasm] => ADP [cytosol] + H+ [cytosol] + Nickel [cytosol] + Phosphate [cytosol]. Nickel transport via ABC system (uptake, periplasm) (EC 3.6.3.24), encoded by k141_1472464_length_45716_cov_41_6822_25.
- H+ [periplasm] + Zinc [cytosol] => H+ [cytosol] + Zinc [periplasm]. Zinc (Zn+2) transport out via proton antiport (periplasm), encoded by k141_1872980_length_16231_cov_45_0000_5.
- ATP [cytosol] + H2O [cytosol] + Zinc [periplasm] => ADP [cytosol] + H+ [cytosol] + Phosphate [cytosol] + Zinc [cytosol]. Zinc (Zn+2) transport via ABC system (periplasm) (EC 3.6.3.5), encoded by k141_1862078_length_6929_cov_38_0000_7.

Genes: k141_1872980_length_16231_cov_45_0000_5, k141_1472464_length_45716_cov_41_6822_25, k141_1449643_length_16201_cov_37_0000_4, k141_1862078_length_6929_cov_38_0000_7

Subsystem: Inorganic Ion Transport and Metabolism